One subsystem of Lactobacillus salivarius strain CCuG47171 (Tjmoutinho/Lactobacillus), a genome-scale metabolic model of Ligilactobacillus salivarius: 3 reactions and 2 genes.
The model file names no subsystems; reactions are grouped by the subsystem or pathway that their identifiers have in BiGG, VMH, KEGG or MetaCyc, so a group may be only a fragment of its pathway.

reaction | equation | compartment | EC | gene rule | PMID
rxn03366 | H2O + NADP + 5-(2'-Formylethyl)-4,6-dihydroxypicolinate <-> NADPH + 2 H+ + 5-(2'-Carboxyethyl)-4,6-dihydroxypicolinate | cytosol | 1.2.1.- | 1624__SBML_DOT=SBML_DOT__peg_._1454 | -
rxn03365 | H2O + NAD + 5-(2'-Formylethyl)-4,6-dihydroxypicolinate <-> NADH + 2 H+ + 5-(2'-Carboxyethyl)-4,6-dihydroxypicolinate | cytosol | 1.2.1.- | 1624__SBML_DOT=SBML_DOT__peg_._1454 | -
Indole-3-acetamide amidohydrolase | H2O + Indole-3-acetamide -> NH3 + Indoleacetate | cytosol | 3.5.1.4 | 1624__SBML_DOT=SBML_DOT__peg_._1365 | -

Subsystem: Tryptophan metabolism